AGORA2 Salmonella enterica subsp enterica serovar Montevideo str 29N: Alanine and aspartate metabolism
Organism: Salmonella enterica subsp enterica serovar Montevideo str 29N
12 reactions and 21 genes.

1. Alanine Racemase, EC 5.1.1.1
   L-alanine ⇌ D-alanine  (cytosol)
   Genes: 763920.3.995.peg or 763920.3.1369.peg

2. D-alanine--D-alanine ligase (EC 6.3.2.4)
   2 D-alanine + ATP → ADP + D-Alanyl-D-alanine + H+ + phosphate  (cytosol)

3. D-Amino acid dehydrogenase, EC 1.4.99.1
   D-alanine + FAD + H2O → FADH2 + Ammonium + Pyruvate  (cytosol)
   Genes: SEEM29N_RS29775 or WP_001266935.1

4. N-Acetyl-L-Aspartate Amidohydrolase, EC 3.5.1.15
   N-acetyl-L-aspartate(2-) + H2O → Acetate + L-aspartate  (cytosol)
   Genes: SEEM29N_RS39035

5. Argininosuccinate Synthase, EC 6.3.4.5
   L-aspartate + ATP + L-citrulline → AMP + N(omega)-(L-Arginino)succinate + H+ + Diphosphate  (cytosol)
   Genes: 763920.3.3089_23.peg

6. Argininosuccinate Lyase, EC 4.3.2.1
   N(omega)-(L-Arginino)succinate ⇌ L-arginine + Fumarate  (cytosol)
   Genes: 763920.3.137_26.peg or 763920.3.3260_25.peg

7. Asparagine Synthase (Glutamine-Hydrolysing), EC 6.3.5.4
   L-aspartate + ATP + L-glutamine + H2O → AMP + L-asparagine + L-glutamate + H+ + Diphosphate  (cytosol)
   Genes: 763920.3.3737_11.peg

8. L Aspartate ammonia ligase ADP forming
   L-aspartate + ATP + Ammonium ⇌ ADP + L-asparagine + H+ + phosphate  (cytosol)
   Genes: WP_000442833.1 or SEEM29N_RS26880

9. L-Asparagine Amidohydrolase / Cyanoamino Acid Metabolism / Nitrogen Metabolism Ec:3.5.1.1 Ec:3.5.1.38
   L-asparagine + H2O → L-aspartate + Ammonium  (cytosol)
   Genes: 763920.3.2777_15.peg or 763920.3.3348_16.peg or 763920.3.717_15.peg

10. asparagine synthetase, EC 6.3.1.1
   L-aspartate + ATP + Ammonium → AMP + L-asparagine + H+ + Diphosphate  (cytosol)
   Genes: 763920.3.192.peg

11. L-aspartase, EC 4.3.1.1
   L-aspartate → Fumarate + Ammonium  (cytosol)
   Genes: SEEM29N_RS28420 or WP_000069440.1

12. Aspartate Transaminase, EC 2.6.1.1
   2-Oxoglutarate + L-aspartate ⇌ L-glutamate + Oxaloacetate  (cytosol)
   Genes: 763920.3.1554.peg or 763920.3.2057.peg or 763920.3.2539.peg or 763920.3.3843.peg

Genes: 763920.3.995.peg, 763920.3.1369.peg, 763920.3.137_26.peg, 763920.3.3260_25.peg, 763920.3.3089_23.peg, 763920.3.3737_11.peg, 763920.3.192.peg, WP_000442833.1, SEEM29N_RS26880, SEEM29N_RS28420, WP_000069440.1, 763920.3.1554.peg, 763920.3.2057.peg, 763920.3.2539.peg, 763920.3.3843.peg, SEEM29N_RS29775, WP_001266935.1, SEEM29N_RS39035, 763920.3.2777_15.peg, 763920.3.3348_16.peg, 763920.3.717_15.peg